One subsystem of SRR9206008.asm1 (Gibbons-Lab/2021_microbiome_course_data), a genome-scale metabolic model of an organism or community that the file does not name: 28 reactions and 15 genes.
The model file names no subsystems; reactions are grouped by the subsystem or pathway that their identifiers have in BiGG, VMH, KEGG or MetaCyc, so a group may be only a fragment of its pathway.

1. Acyl-CoA dehydrogenase (hexanoyl-CoA), EC 1.3.99.3
   Flavin adenine dinucleotide oxidized + Hexanoyl-CoA (n-C6:0CoA) <=> Flavin adenine dinucleotide reduced + Trans-Hex-2-enoyl-CoA  (cytosol)
   Genes: k141_41_28
   MetaNetX MNXR95303

2. 3-hydroxyacyl-CoA dehydratase (3-hydroxyhexanoyl-CoA), EC 4.2.1.17, 4.2.1.74
   (S)-3-Hydroxyhexanoyl-CoA <=> H2O + Trans-Hex-2-enoyl-CoA  (cytosol)
   Genes: k141_29_136
   Rhea 30547, 30548; KEGG R04749; MetaNetX MNXR97886

3. Acyl-CoA dehydrogenase (octanoyl-CoA), EC 1.3.3.6, 1.3.8.7, 1.3.8.8, 1.3.99.-, 1.3.99.3
   Flavin adenine dinucleotide oxidized + Octanoyl-CoA (n-C8:0CoA) <=> Flavin adenine dinucleotide reduced + Trans-Oct-2-enoyl-CoA  (cytosol)
   Genes: k141_41_28
   Rhea 30943, 30944; KEGG R03777; MetaNetX MNXR95304

4. 3-hydroxyacyl-CoA dehydratase (3-hydroxyoctanoyl-CoA), EC 4.2.1.17, 4.2.1.74
   (S)-3-Hydroxyoctanoyl-CoA <=> H2O + Trans-Oct-2-enoyl-CoA  (cytosol)
   Genes: k141_29_136
   Rhea 31199, 31200; KEGG R04746; MetaNetX MNXR97888

5. Acyl-CoA dehydrogenase (decanoyl-CoA), EC 1.3.99.3
   Decanoyl-CoA (n-C10:0CoA) + Flavin adenine dinucleotide oxidized <=> Trans-Dec-2-enoyl-CoA + Flavin adenine dinucleotide reduced  (cytosol)
   Genes: k141_41_28
   MetaNetX MNXR95298

6. 3-hydroxyacyl-CoA dehydratase (3-hydroxydecanoyl-CoA), EC 4.2.1.17, 4.2.1.74
   (S)-3-Hydroxydecanoyl-CoA <=> Trans-Dec-2-enoyl-CoA + H2O  (cytosol)
   Genes: k141_29_136
   Rhea 31191, 31192; KEGG R04744; MetaNetX MNXR97889

7. Acyl-CoA dehydrogenase (dodecanoyl-CoA), EC 1.3.3.6, 1.3.8.7, 1.3.8.8, 1.3.99.-, 1.3.99.3
   Dodecanoyl-CoA (n-C12:0CoA) + Flavin adenine dinucleotide oxidized <=> Trans-Dodec-2-enoyl-CoA + Flavin adenine dinucleotide reduced  (cytosol)
   Genes: k141_41_28
   Rhea 31039, 31040; KEGG R03857; MetaNetX MNXR95299

8. 3-hydroxyacyl-CoA dehydratase (3-hydroxydodecanoyl-CoA), EC 4.2.1.17, 4.2.1.74
   (S)-3-Hydroxydodecanoyl-CoA <=> Trans-Dodec-2-enoyl-CoA + H2O  (cytosol)
   Genes: k141_29_136
   Rhea 31075, 31076; KEGG R04170; MetaNetX MNXR97890

9. Acyl-CoA dehydrogenase (tetradecanoyl-CoA), EC 1.3.3.6, 1.3.8.7, 1.3.8.8, 1.3.8.9, 1.3.99.-, 1.3.99.3
   Flavin adenine dinucleotide oxidized + Tetradecanoyl-CoA (n-C14:0CoA) <=> Flavin adenine dinucleotide reduced + Trans-Tetradec-2-enoyl-CoA  (cytosol)
   Genes: k141_41_28
   Rhea 28358, 28359; KEGG R03990; MetaNetX MNXR95300

10. 3-cis-2-trans-enoyl-CoA isomerase, EC 5.3.3.8
   Tetradecenoyl-CoA (n-C14:1CoA) <=> Trans-Tetradec-2-enoyl-CoA  (cytosol)
   Genes: k141_29_136
   MetaNetX MNXR96940

11. 3-hydroxyacyl-CoA dehydratase (3-hydroxytetradecanoyl-CoA), EC 4.2.1.17, 4.2.1.74
   (S)-3-Hydroxytetradecanoyl-CoA <=> H2O + Trans-Tetradec-2-enoyl-CoA  (cytosol)
   Genes: k141_29_136
   Rhea 31171, 31172; KEGG R04740; MetaNetX MNXR97891

12. Acyl-CoA dehydrogenase (octadecanoyl-CoA)
   Flavin adenine dinucleotide oxidized + Stearoyl-CoA (n-C18:0CoA) <=> Flavin adenine dinucleotide reduced + Trans-Octadec-2-enoyl-CoA  (cytosol)
   Genes: k141_41_28
   Rhea 40843, 40844; MetaNetX MNXR95317

13. 3-cis-2-trans-enoyl-CoA isomerase, EC 5.3.3.8
   Octadecenoyl-CoA (n-C18:1CoA) <=> Trans-Octadec-2-enoyl-CoA  (cytosol)
   Genes: k141_29_136
   MetaNetX MNXR96942

14. 3-hydroxyacyl-CoA dehydratase (3-hydroxyoctadecanoyl-CoA), EC 4.2.1.134, 4.2.1.17
   (S)-3-Hydroxyoctadecanoyl-CoA <=> H2O + Trans-Octadec-2-enoyl-CoA  (cytosol)
   Genes: k141_29_136
   MetaNetX MNXR97893

15. 3-cis-2-trans-enoyl-CoA isomerase, EC 5.3.3.8
   Hexadecenoyl-CoA (n-C16:1CoA) <=> Trans-Hexadec-2-enoyl-CoA  (cytosol)
   Genes: k141_29_136
   MetaNetX MNXR96941

16. Acyl-CoA dehydrogenase (hexadecanoyl-CoA), EC 1.3.3.6, 1.3.8.7, 1.3.8.8, 1.3.8.9, 1.3.99.-, 1.3.99.3
   Flavin adenine dinucleotide oxidized + Palmitoyl-CoA (n-C16:0CoA) <=> Flavin adenine dinucleotide reduced + Trans-Hexadec-2-enoyl-CoA  (cytosol)
   Genes: k141_41_28
   Rhea 30747, 30748; KEGG R01279; MetaNetX MNXR95301

17. 3-hydroxyacyl-CoA dehydratase (3-hydroxyhexadecanoyl-CoA), EC 4.2.1.17, 4.2.1.74
   (S)-3-Hydroxyhexadecanoyl-CoA <=> H2O + Trans-Hexadec-2-enoyl-CoA  (cytosol)
   Genes: k141_29_136
   Rhea 31163, 31164; KEGG R04738; MetaNetX MNXR97892

18. 3-hydroxyacyl-CoA dehydrogenase (acetoacetyl-CoA), EC 1.1.1.35
   Acetoacetyl-CoA + H+ + Nicotinamide adenine dinucleotide - reduced <=> (S)-3-Hydroxybutanoyl-CoA + Nicotinamide adenine dinucleotide  (cytosol)
   Genes: k141_40_16
   Rhea 30799, 30800; KEGG R01975; MetaNetX MNXR100541

19. 3-hydroxyacyl-CoA dehydratase (3-hydroxybutanoyl-CoA), EC 4.2.1.150, 4.2.1.17, 4.2.1.55
   (S)-3-Hydroxybutanoyl-CoA <=> Crotonoyl-CoA + H2O  (cytosol)
   Genes: k141_29_136
   Rhea 26558, 26559; KEGG R03026; MetaNetX MNXR97883

20. Acyl-CoA dehydrogenase (butanoyl-CoA)
   Crotonoyl-CoA + Flavin adenine dinucleotide reduced => Butanoyl-CoA + Flavin adenine dinucleotide oxidized  (cytosol)
   Genes: k141_41_26 or k141_41_27 or k141_41_28

21. Acetyl-CoA C-acyltransferase (butanoyl-CoA) (r), EC 2.3.1.16, 2.3.1.9
   Acetyl-CoA + Butanoyl-CoA <=> 3-Oxohexanoyl-CoA + Coenzyme A  (cytosol)
   Rhea 31111, 31112; KEGG R01177; MetaNetX MNXR95196

22. Acyl-CoA dehydrogenase (butanoyl-CoA), EC 1.3.3.6, 1.3.8.1, 1.3.8.7, 1.3.99.-, 1.3.99.3
   Butanoyl-CoA + Flavin adenine dinucleotide oxidized => Crotonoyl-CoA + Flavin adenine dinucleotide reduced  (cytosol)
   Genes: k141_41_28
   Rhea 24004, 24005; KEGG R01175; MetaNetX MNXR95302

23. 3-hydroxyacyl-CoA dehydrogenase (3-oxooctadecanoyl-CoA), EC 1.1.1.35
   (S)-3-Hydroxyoctadecanoyl-CoA + Nicotinamide adenine dinucleotide => 3-Oxooctadecanoyl-CoA + H+ + Nicotinamide adenine dinucleotide - reduced  (cytosol)
   Genes: k141_29_136
   MetaNetX MNXR100549

24. Acetyl-CoA acyltransferase (hexadecanoyl-CoA), (r)
   3-Oxooctadecanoyl-CoA + Coenzyme A <=> Acetyl-CoA + Palmitoyl-CoA (n-C16:0CoA)  (cytosol)
   Rhea 35279, 35280; MetaNetX MNXR95204

25. Acetyl-CoA C-acyltransferase (dodecanoyl-CoA) (r), EC 2.3.1.16, 2.3.1.9
   Acetyl-CoA + Dodecanoyl-CoA (n-C12:0CoA) <=> 3-Oxotetradecanoyl-CoA + Coenzyme A  (cytosol)
   Rhea 31091, 31092; KEGG R03858; MetaNetX MNXR95201

26. Acetyl-CoA carboxylase, EC 6.4.1.2
   Acetyl-CoA + ATP + Bicarbonate => ADP + H+ + Malonyl CoA + Phosphate  (cytosol)
   Genes: k141_53_88 or k141_53_89 or k141_68_59 or k141_68_60 or k141_73_123 or (k141_49_369 and k141_53_88) or (k141_53_88 and k141_53_89) or (k141_53_88 and k141_53_90) or (k141_53_88 and k141_68_61) or (k141_53_89 and k141_68_59) or (k141_53_89 and k141_68_60) or (k141_53_89 and k141_73_123) or (k141_49_369 and k141_53_88 and k141_53_90)
   Rhea 11308, 11309; KEGG R00742; MetaNetX MNXR95219

27. Malonyl-CoA-ACP transacylase, EC 2.3.1.-, 2.3.1.0, 2.3.1.39, 2.3.1.85, 2.3.1.86
   Acyl carrier protein + Malonyl CoA <=> Coenzyme A + Malonyl-[acyl-carrier protein]  (cytosol)
   Genes: k141_34_394 or (k141_11_16 and k141_34_394)
   KEGG R01626; MetaNetX MNXR101421

28. 3-hydroxyacyl-CoA dehydratase (3-hydroxypentanoyl-CoA)
   3-Hydroxypentoyl-CoA <=> H2O + Pent-2-enoyl-CoA  (cytosol)
   Genes: k141_29_136
   MetaNetX MNXR105198

Genes: k141_53_88, k141_53_89, k141_68_59, k141_68_60, k141_73_123, k141_49_369, k141_53_90, k141_68_61, k141_41_28, k141_41_26, k141_41_27, k141_29_136, k141_40_16, k141_34_394, k141_11_16

Subsystem: Membrane Lipid Metabolism